KBase model GCF_001652485.1: Arginine and proline metabolism
Organism: Brucella pseudogrignonensis
27 reactions and 37 genes.
The model file names no subsystems; reactions are grouped by the subsystem or pathway that their identifiers have in BiGG, VMH, KEGG or MetaCyc, so a group may be only a fragment of its pathway.

reaction | equation | compartment | EC | gene rule | PMID
trans-4-Hydroxy-L-proline 2-epimerase | trans-4-Hydroxy-L-proline <-> cis-4-Hydroxy-D-proline | cytosol | 5.1.1.8 | A8A54_RS09110 | -
N2-succinyl-L-ornithine:2-oxoglutarate 5-aminotransferase | 2-Oxoglutarate + N2-Succinyl-L-ornithine <-> L-Glutamate + N-Succinyl-L-glutamate 5-semialdehyde | cytosol | 2.6.1.13, 2.6.1.81 | A8A54_RS10180 | -
ATP:L-glutamate 5-phosphotransferase | ATP + L-Glutamate <-> ADP + L-Glutamyl 5-phosphate | cytosol | 2.7.2.11 | A8A54_RS09400 | -
L-glutamate-5-semialdehyde:NADP+ 5-oxidoreductase (phosphorylating) | NADPH + H+ + L-Glutamyl 5-phosphate -> NADP + Phosphate + L-Glutamate5-semialdehyde | cytosol | 1.2.1.41 | A8A54_RS09395 | -
L-glutamate 5-semialdehyde dehydratase (spontaneous) | L-Glutamate5-semialdehyde -> H2O + H+ + 1-Pyrroline-5-carboxylate | cytosol | - | - | -
Proline dehydrogenase | FAD + L-Proline <-> FADH2 + 1-Pyrroline-5-carboxylate | cytosol | 1.5.99.8 | A8A54_RS21380 and A8A54_RS14735 | -
L-Proline:NADP+ 5-oxidoreductase | NADP + L-Proline <-> NADPH + 2 H+ + 1-Pyrroline-5-carboxylate | cytosol | 1.5.1.2 | A8A54_RS15205 | -
L-Proline:NAD+ 5-oxidoreductase | NAD + L-Proline <-> NADH + 2 H+ + 1-Pyrroline-5-carboxylate | cytosol | 1.5.1.2 | A8A54_RS15205 | -
L-Ornithine:2-oxo-acid aminotransferase | 2-Oxoglutarate + Ornithine <-> L-Glutamate + L-Glutamate5-semialdehyde | cytosol | 2.6.1.13 | A8A54_RS10180 | -
Acetyl-CoA:L-glutamate N-acetyltransferase | Acetyl-CoA + L-Glutamate -> CoA + H+ + N-Acetyl-L-glutamate | cytosol | 2.3.1.1 | A8A54_RS08455 and A8A54_RS16670 | -
N2-Acetyl-L-ornithine:L-glutamate N-acetyltransferase | L-Glutamate + N-Acetylornithine <-> Ornithine + N-Acetyl-L-glutamate | cytosol | 2.3.1.35 | A8A54_RS16670 | -
L-ornithine ammonia-lyase (cyclizing; L-proline-forming) | Ornithine -> NH3 + L-Proline | cytosol | 4.3.1.12 | A8A54_RS16010 and A8A54_RS22310 and A8A54_RS07600 and A8A54_RS10655 | -
N2-Acetyl-L-ornithine amidohydrolase | H2O + N-Acetylornithine <-> Acetate + Ornithine | cytosol | 3.5.1.14, 3.5.1.16 | A8A54_RS20360 | -
Carbamoyl-phosphate:L-ornithine carbamoyltransferase | Ornithine + Carbamoylphosphate -> Phosphate + H+ + Citrulline | cytosol | 2.1.3.3 | A8A54_RS01235 | -
L-ornithine carboxy-lyase (putrescine-forming) | Ornithine + H+ -> CO2 + Putrescine | cytosol | 4.1.1.17 | - | -
ATP:N-acetyl-L-glutamate 5-phosphotransferase | ATP + N-Acetyl-L-glutamate <-> ADP + n-acetylglutamyl-phosphate | cytosol | 2.7.2.8 | A8A54_RS08120 and A8A54_RS10305 | -
N-acetyl-L-glutamate-5-semialdehyde:NADP+ 5-oxidoreductase (phosphrylating) | NADPH + H+ + n-acetylglutamyl-phosphate -> NADP + Phosphate + 2-Acetamido-5-oxopentanoate | cytosol | 1.2.1.38 | A8A54_RS03470 | -
N2-Acetyl-L-ornithine:2-oxoglutarate aminotransferase | 2-Oxoglutarate + N-Acetylornithine <-> L-Glutamate + 2-Acetamido-5-oxopentanoate | cytosol | 2.6.1.11 | A8A54_RS10180 and A8A54_RS01230 | -
L-Glutamate 5-semialdehyde:NAD+ oxidoreductase | H2O + NAD + L-Glutamate5-semialdehyde -> NADH + L-Glutamate + 2 H+ | cytosol | 1.2.1.88, 1.5.1.12 | A8A54_RS21380 and A8A54_RS14735 | -
1-Pyrroline-4-hydroxy-2-carboxylate aminohydrolase (decyclizing) | NH3 + 2,5-Dioxopentanoate -> H2O + H+ + 1-Pyrroline-4-hydroxy-2-carboxylate | cytosol | 3.5.4.22 | A8A54_RS15905 | -
4-Guanidinobutanamide amidohydrolase | H2O + 4-Guanidinobutanamide -> NH3 + 4-Guanidinobutanoate | cytosol | 3.5.1.4 | A8A54_RS16635 | -
L-Arginine amidinohydrolase | H2O + L-Arginine -> Ornithine + Urea | cytosol | 3.5.3.1 | A8A54_RS07605 and A8A54_RS13475 | -
trans-4-Hydroxy-L-proline:(acceptor) oxidoreductase | FAD + trans-4-Hydroxy-L-proline <-> FADH2 + 3-Hydroxy-L-1-pyrroline-5-carboxylate | cytosol | 1.5.-.- | A8A54_RS21380 and A8A54_RS14735 | -
Agmatine amidinohydrolase | H2O + Agmatine -> Urea + Putrescine | cytosol | 3.5.3.11 | A8A54_RS03475 | -
4-Aminobutyraldehyde:NAD+ oxidoreductase | H2O + NADP + 4-Aminobutanal -> NADPH + 2 H+ + GABA | cytosol | 1.2.1.3 | A8A54_RS13420 and A8A54_RS19085 and A8A54_RS12460 and A8A54_RS03515 and A8A54_RS20355 and A8A54_RS00925 and A8A54_RS00755 and A8A54_RS08280 | -
4-aminobutanal:NAD+ 1-oxidoreductase | H2O + NAD + 4-Aminobutanal -> NADH + 2 H+ + GABA | cytosol | 1.2.1.-, 1.2.1.19, 1.2.1.3 | (A8A54_RS13420 and A8A54_RS19085 and A8A54_RS12460 and A8A54_RS03515 and A8A54_RS20355 and A8A54_RS00925 and A8A54_RS00755 and A8A54_RS08280) or A8A54_RS15750 | -
Urea-1-carboxylate amidohydrolase | H2O + 3 H+ + Allophanate -> 2 CO2 + 2 NH3 | cytosol | 3.5.1.54 | A8A54_RS21450 and A8A54_RS21445 and A8A54_RS19045 and A8A54_RS19050 | -